alpha-Linolenic acid metabolism in Faecalibacterium prausnitzii 9 (metagenomic species pangenome msp_0457)
Subsystem of Gut microbiome atlas model msp_0457, a genome-scale metabolic model of Faecalibacterium prausnitzii 9 (metagenomic species pangenome msp_0457). It holds 3 reactions.
The model file names no subsystems; reactions are grouped by the subsystem or pathway that their identifiers have in BiGG, VMH, KEGG or MetaCyc, so a group may be only a fragment of its pathway.

- H2O + trans-2-Enoyl-OPC8-CoA → 3-Hydroxy-OPC8-CoA in the cytosol. rxn07679 (EC 4.2.1.17, 4.2.1.74), no gene assigned.
- H2O + trans-2-Enoyl-OPC6-CoA → 3-Hydroxy-OPC6-CoA in the cytosol. rxn07683 (EC 4.2.1.17, 4.2.1.74), no gene assigned.
- H2O + trans-2-Enoyl-OPC4-CoA → 3-Hydroxy-OPC4-CoA in the cytosol. rxn07687 (EC 4.2.1.17, 4.2.1.74), no gene assigned.